Organism: Saccharomyces cerevisiae
Category: Metabolic

## Description
The biosynthesis of cardiolipin (CL) begins in the endoplasmic reticulum. Glycerone phosphate interacts with an NADPH resulting in the release of NADP and glycerol 3-phosphate. Glycerol 3-phosphate reacts with glycerol-3-phosphate O-acyltransferase resulting in the release of 1-acyl-sn-glycerol 3-phosphate (lysophosphatidic acid or LysoPA). The resulting compound reacts with an acyl-CoA via lysophosphatidate acyltransferase, resulting in the release of a phosphatidic acid (PA or 1,2-diacyl-sn-glycerol 3-phosphate). Phosphatidic acid is transported to the mitochondrial outer membrane. Once in, it gets transported into the mitochondrial inner membrane. The phosphatidic acid reacts with cytidine triphosphate through a phosphatidate cytidyltransferase resulting in the release of a CDP-diacylglycerol (CDP-DG). The resulting compound reacts with a glycerol 3-phosphate through a CDP-diacylglycerol-glycerol-3-phosphate 3-phosphatidyltransferase resulting in the release of cytidine monophosphate and phosphatidylglycerophosphate (PGP). PGP reacts with phosphatidylglycerophosphatase GEP4 resulting in the release of phosphatidylglycerol (PG). PG reacts with a CDP-DG through a cardiolipin synthase resulting in the release of CL and cytidine monophosphate. Cardiolipin remodelling begins with the removal of an acyl chain to form 1-monolysocardiolipin (1-MLCL) via the lipase Cld1p. This is followed by the enzyme Taz1p transferring an acyl chain from a phospholipid (e.g. phosphatidylcholine) to reform cardiolipin.

## Proteins
Glycerol-3-phosphate O-acyltransferase 2 (GPT2, P36148); Glycerol-3-phosphate O-acyltransferase 1 (SCT1, P32784); acyl-CoA:lyso-phospholipid acyltransferase (ALE1, Q08548); Probable 1-acyl-sn-glycerol-3-phosphate acyltransferase (SLC1, P33333); Lipase 4 (TGL4, P36165); Lysophosphatidic acid:oleoyl-CoA acyltransferase 1 (LOA1, Q06508); Lipase 5 (TGL5, Q12043); CDP-diacylglycerol--glycerol-3-phosphate 3-phosphatidyltransferase (PGS1, P25578); Phosphatidate cytidylyltransferase, mitochondrial (TAM41, P53230); Phosphatidylglycerophosphatase GEP4, mitochondrial (GEP4, P38812); Protein UPS1, mitochondrial (UPS1, Q05776); Mitochondrial distribution and morphology protein 34 (MDM34, P53083); Phosphatidate cytidylyltransferase (CDS1, P38221); Mitochondrial distribution and morphology protein 35 (MDM35, O60200); Maintenance of mitochondrial morphology protein 1 (MMM1, P41800); Mitochondrial distribution and morphology protein 10 (MDM10, P18409); Mitochondrial distribution and morphology protein 12 (MDM12, Q92328); Cardiolipin synthase (CMP-forming) (CRD1, Q07560); lipase Cldp1 (CENPK1137D_3078, N1P9W4); transacylase Taz1p (CENPK1137D_1833, N1NWI7)

## Metabolites
(2E)-Hexadecenoyl-CoA; 1-MLCL(0:0/16:0/16:0/16:0); 1-palmitoylglycerol 3-phosphate; 2-MLCL(10:0/15:1(9Z)/20:1(11Z)/0:0); CDP-DG(10:0/15:1(9Z)); CDP-DG(20:1(11Z)/27:1(9Z)); CL(10:0/15:1(9Z)/20:1(11Z)/27:1(9Z)); Coenzyme A; Cytidine monophosphate; Cytidine triphosphate; Glycerol 3-phosphate; Glycerone phosphate; Hydrogen Ion; NADP; NADPH; PA(10:0/15:1(9Z)); PG(16:0/16:0); PGP(16:0/16:0); Palmityl-CoA; Phosphate; Pyrophosphate; Water

## Steps
1. Hydrogen Ion + Glycerone phosphate + NADPH => NADP + Glycerol 3-phosphate
2. (2E)-Hexadecenoyl-CoA + Glycerol 3-phosphate => Coenzyme A + 1-palmitoylglycerol 3-phosphate; enzyme: Glycerol-3-phosphate O-acyltransferase (GPT2, SCT1)
3. Palmityl-CoA + 1-palmitoylglycerol 3-phosphate => Coenzyme A + PA(10:0/15:1(9Z)); enzyme: oleoyl-CoA: lysophosphatidate acyltransferase (LOA1, ALE1, TGL4, SLC1, TGL5)
4. Transport: PA(10:0/15:1(9Z)) [Endoplasmic Reticulum] => PA(10:0/15:1(9Z)) [Mitochondrial Outer Membrane]; transporter: ERMES COMPLEX (MMM1, MDM12, MDM10, MDM34)
5. Transport: PA(10:0/15:1(9Z)) [Mitochondrial Outer Membrane] => PA(10:0/15:1(9Z)) [Inner Membrane]; transporter: Ups1/Mdm35p heterodimer (UPS1, MDM35)
6. Cytidine triphosphate + PA(10:0/15:1(9Z)) + Hydrogen Ion => Pyrophosphate + CDP-DG(10:0/15:1(9Z)); enzyme: Phosphatidate cytidylyltransferase (CDS1, TAM41); EC 2.7.7.41
7. Glycerol 3-phosphate + CDP-DG(10:0/15:1(9Z)) => Cytidine monophosphate + PGP(16:0/16:0) + Hydrogen Ion; enzyme: CDP-diacylglycerol--glycerol-3-phosphate 3-phosphatidyltransferase (PGS1); EC 2.7.8.5
8. Water + PGP(16:0/16:0) => PG(16:0/16:0) + Phosphate; enzyme: Phosphatidylglycerophosphatase GEP4, mitochondrial (GEP4); EC 3.1.3.27
9. PG(16:0/16:0) + CDP-DG(20:1(11Z)/27:1(9Z)) => Cytidine monophosphate + CL(10:0/15:1(9Z)/20:1(11Z)/27:1(9Z)) + Hydrogen Ion; enzyme: Cardiolipin synthase (CMP-forming) (CRD1); EC 2.7.8.41
10. CL(10:0/15:1(9Z)/20:1(11Z)/27:1(9Z)) => CL(10:0/15:1(9Z)/20:1(11Z)/27:1(9Z)) (the change is not specified)
11. CL(10:0/15:1(9Z)/20:1(11Z)/27:1(9Z)) => 1-MLCL(0:0/16:0/16:0/16:0); enzyme: lipase Cldp1 (CENPK1137D_3078)
12. 1-MLCL(0:0/16:0/16:0/16:0) => 2-MLCL(10:0/15:1(9Z)/20:1(11Z)/0:0)
13. 2-MLCL(10:0/15:1(9Z)/20:1(11Z)/0:0) => 2-MLCL(10:0/15:1(9Z)/20:1(11Z)/0:0) (the change is not specified)
14. 2-MLCL(10:0/15:1(9Z)/20:1(11Z)/0:0) => CL(10:0/15:1(9Z)/20:1(11Z)/27:1(9Z)); enzyme: transacylase Taz1p (CENPK1137D_1833)

Pathway: Cardiolipin Biosynthesis CL(10:0/15:1(9Z)/20:1(11Z)/27:1(9Z)) (SMP0004335, PW005133)